A KEGG organism pathway
Organism: Salmonella enterica subsp. enterica serovar Paratyphi A AKU12601 (Prokaryotes > Bacteria > Enterobacteria > Salmonella)
Projected from a reference pathway through KEGG orthologs, so not all of it need apply to this organism.

Reactions:
- Chorismate <=> Isochorismate (R01717, EC 5.4.4.2). Catalysed by isochorismate synthase: SSPA1989; menaquinone-specific isochorismate synthase: SSPA0517.
- Isochorismate => (2S,3S)-2,3-Dihydro-2,3-dihydroxybenzoate. Isochorismate + H2O <=> (2S,3S)-2,3-Dihydro-2,3-dihydroxybenzoate + Pyruvate (R03037, EC 3.3.2.1). Catalysed by bifunctional isochorismate lyase / aryl carrier protein: SSPA1987.
- (2S,3S)-2,3-Dihydro-2,3-dihydroxybenzoate => 2,3-Dihydroxybenzoate. (2S,3S)-2,3-Dihydro-2,3-dihydroxybenzoate + NAD+ <=> 2,3-Dihydroxybenzoate + NADH + H+ (R01505, EC 1.3.1.28). Catalysed by 2,3-dihydro-2,3-dihydroxybenzoate dehydrogenase: SSPA1986.
- 2,3-Dihydroxybenzoate => Enterochelin. 6 ATP + 3 2,3-Dihydroxybenzoate + 3 L-Serine <=> Enterochelin + 6 AMP + 6 Diphosphate (R07644, EC 6.3.2.14). Catalysed by bifunctional isochorismate lyase / aryl carrier protein: SSPA1987; enterobactin synthetase component D / holo-[acyl-carrier protein] synthase: SSPA2000; 2,3-dihydroxybenzoate---[aryl-carrier protein] ligase: SSPA1988; L-serine---[L-seryl-carrier protein] ligase: SSPA1996.

Other genes on the map:
- /: holo-[acyl-carrier protein] synthase [EC:6.3.2.14 2.7.8.7]
- SSPA1985: conserved hypothetical protein [K24147]

The pathway described above: Biosynthesis of siderophore group nonribosomal peptides - Salmonella enterica subsp. enterica serovar Paratyphi A AKU12601
KEGG pathway sek01053
Class: Metabolism > Metabolism of terpenoids and polyketides
